bin_126 (David-Lee86/min-com-choc): adenosylcobalamin salvage from cobalamin
Organism: an organism or community that the file does not name
5 reactions.

1. RXN-19341
   2 cob(I)alamin + an [oxidized flavoprotein] + 2 H+ -> 2 cob(II)alamin + a [reduced flavoprotein]  (cytosol)

2. RXN-19340
   cob(II)alamin + a -> cob(II)alamin-[corrinoid adenosyltranferase]  (cytosol)

3. RXN-19334
   2 cob(II)alamin-[corrinoid adenosyltranferase] + a [reduced flavoprotein] -> 2 cob(I)alamin-[corrinoid adenosyltranferase] + an [oxidized flavoprotein] + 2 H+  (cytosol)

4. ATP:cob(I)alamin Co-beta-adenosyltransferase (COBALADENOSYLTRANS-RXN)
   cob(I)alamin-[corrinoid adenosyltranferase] + ATP -> adenosylcob(III)alamin-[corrinoid adenosyltranferase] + triphosphate  (cytosol)

5. RXN-19366
   adenosylcob(III)alamin-[corrinoid adenosyltranferase] -> adenosylcobalamin + a  (cytosol)